One subsystem of ftINIT_iMiceBrain (BaloniLab/iMiceBrain), a genome-scale metabolic model of Mus musculus: 15 reactions and 20 genes.

1. Glutathione peroxidase, EC 1.11.1.9
   2 Reduced Glutathione + Hydrogen Peroxide → 2 H2O + Glutathione Disulfide (Oxidized Glutathione)  (extracellular)
   Genes: Gpx3 or Gpx6 or Gpx7 or Gpx2 or Gpx1

2. Gamma glutamyltransferase, EC 3.4.19.13
   H2O + Reduced Glutathione ⇌ L-Cysteinylglycine + L-Glutamate  (extracellular)
   Genes: Ggt5 or Ggt1 or Ggt7 or Ggt6 or ((Ggt5 or Ggt1 or Ggt7 or Ggt6) and Ggt1)

3. Alanyl aminopeptidase (cys-gly) (e), EC 3.4.11.1, 3.4.11.2, 3.4.11.23, 3.4.13.-, 3.4.13.18
   H2O + L-Cysteinylglycine → L-Cysteine + Glycine  (extracellular)
   Genes: Anpep

4. Gamma-glutamylcyclotransferase
   5-L-Glutamyl-L-Alanine [extracellular] → L-Alanine [cytoplasm] + 5-Oxoprolinate [cytoplasm]
   Genes: Ggct

5. 5-Oxoproline amidohydrolase (ATP-hydrolysing) (ir), EC 3.5.2.9
   2 H2O + ATP + 5-Oxoprolinate → ADP + H+ + Orthophosphate + L-Glutamate  (cytoplasm)
   Genes: Oplah

6. Gamma-glutamylcysteine synthetase, EC 6.3.2.2
   ATP + L-Glutamate + L-Cysteine → ADP + H+ + Orthophosphate + Gamma-L-Glutamyl-L-Cysteine  (cytoplasm)
   Genes: Gclc and Gclm

7. Glutathione synthetase, EC 6.3.2.3
   ATP + Glycine + Gamma-L-Glutamyl-L-Cysteine → ADP + H+ + Orthophosphate + Reduced Glutathione  (cytoplasm)
   Genes: Gss

8. Glutathione peridoxase, EC 1.11.1.9
   Hydrogen Peroxide + 2 Reduced Glutathione → 2 H2O + Glutathione Disulfide (Oxidized Glutathione)  (cytoplasm)
   Genes: Prdx2 or Prdx1 or Gpx2 or Gpx1 or Gpx4

9. Glutathione-disulfide reductase, EC 1.8.1.7
   H+ + NADH + Glutathione Disulfide (Oxidized Glutathione) ⇌ NAD+ + 2 Reduced Glutathione  (cytoplasm)
   Genes: Gsr

10. G-glutamyltransferase (e)
   L-Alanine [cytoplasm] + Reduced Glutathione [cytoplasm] → L-Cysteinylglycine [extracellular] + 5-L-Glutamyl-L-Alanine [extracellular]
   Genes: Ggt1

11. Glutathione hydralase (periplasmic), EC 3.4.19.13
   H2O + Reduced Glutathione ⇌ L-Glutamate + L-Cysteinylglycine  (cytoplasm)
   Genes: Ggt5 or Ggt1 or Ggt7 or Ggt6 or ((Ggt5 or Ggt1 or Ggt7 or Ggt6) and Ggt1)

12. Alanyl aminopeptidase (cys-gly), EC 3.4.11.1, 3.4.11.2, 3.4.11.23, 3.4.13.-, 3.4.13.18
   H2O + L-Cysteinylglycine → L-Cysteine + Glycine  (cytoplasm)
   Genes: Anpep

13. (5-L-Glutamyl)-L-amino-acid 5-glutamyltransferase (cyclizing) Glutathione metabolism EC:2.3.2.4
   Gamma-L-Glutamyl-L-Cysteine → L-Cysteine + 5-Oxoprolinate  (cytoplasm)
   Genes: Ggct

14. Glutathione peroxidase  mitochondria, EC 1.11.1.9
   Hydrogen Peroxide + 2 Reduced Glutathione → 2 H2O + Glutathione Disulfide (Oxidized Glutathione)  (mitochondrion)
   Genes: Prdx3 or Gpx4 or Gpx1

15. Glutathione-disulfide reductase, mitochondria, EC 1.8.1.7
   H+ + NADH + Glutathione Disulfide (Oxidized Glutathione) ⇌ NAD+ + 2 Reduced Glutathione  (mitochondrion)
   Genes: Gsr

Genes: Anpep, Ggct, Gclc, Gclm, Prdx2, Prdx1, Gpx2, Gpx1, Gpx4, Gpx3, Gpx6, Gpx7, Prdx3, Gss, Ggt1, Oplah, Gsr, Ggt5, Ggt7, Ggt6

Subsystem: Glutathione metabolism